output_orthofinder_from_sf301 (PaulineGHG/aucomana): sucrose biosynthesis I (from photosynthesis)
Organism: an organism or community that the file does not name
5 reactions and 6 genes.

reaction | equation | compartment | EC | gene rule | PMID
F16ALDOLASE-RXN: fructose-bisphosphate aldolase, class II | β-D-fructose 1,6-bisphosphate <-> glycerone phosphate + D-glyceraldehyde 3-phosphate | cytosol | - | c3503 | -
GAPOXNPHOSPHN-RXN: glyceraldehyde-3-phosphate dehydrogenase A | D-glyceraldehyde 3-phosphate + phosphate + NAD+ <-> H+ + 3-phospho-D-glyceroyl phosphate + NADH | cytosol | - | (c2184) or (c1843) | -
PHOSGLYPHOS-RXN: phosphoglycerate kinase | 3-phospho-D-glycerate + ATP <-> 3-phospho-D-glyceroyl phosphate + ADP | cytosol | - | c3504 | -
F16BDEPHOS-RXN: fructose-bisphosphatase | β-D-fructose 1,6-bisphosphate + H2O -> phosphate + β-D-fructofuranose 6-phosphate | cytosol | - | c5329 | -
PGLUCISOM-RXN: glucosephosphate isomerase | D-glucopyranose 6-phosphate <-> β-D-fructofuranose 6-phosphate | cytosol | - | c4991 | -

Genes: c3503, c5329, c2184, c1843, c4991, c3504